Terpenoid backbone biosynthesis in Borrelia turicatae (strain 91E135)
Subsystem of Path2Models BMID000000140998, a genome-scale metabolic model of Borrelia turicatae (strain 91E135). It holds 11 reactions and 16 genes.
The model assigns no subsystems; reactions are grouped by the KEGG pathway of their KEGG reaction, so a group may be only a fragment of its pathway. Arrows are two-way because the pipeline did not curate directions.

1. acetyl-CoA:acetoacetyl-CoA C-acetyltransferase (thioester-hydrolysing, carboxymethyl-forming), EC 2.3.3.10, 4.1.3.5
   H(+) + CoA + (3S)-3-hydroxy-3-methylglutaryl-CoA(5-) <-> acetoacetyl-CoA(4-) + H2O + acetyl-CoA(4-)  (intracellular)
   Genes: BT0683

2. Acetyl-CoA:acetyl-CoA C-acetyltransferase, EC 2.3.1.16, 2.3.1.9
   CoA + acetoacetyl-CoA(4-) <-> 2 acetyl-CoA(4-)  (intracellular)
   Genes: BT0109

3. (R)-Mevalonate:NAD+ oxidoreductase (CoA-acetylating), EC 1.1.1.88
   2 H(+) + 2 NADH(2-) + (3S)-3-hydroxy-3-methylglutaryl-CoA(5-) <-> CoA + (R)-mevalonate + 2 NAD(+)  (intracellular)
   Genes: BT0685 or MetaCyc_GJ88_685_MONOMER

4. ATP:(R)-mevalonate 5-phosphotransferase, EC 2.7.1.36
   H(+) + (R)-5-phosphonatomevalonate(3-) + ADP <-> ATP + (R)-mevalonate  (intracellular)
   Genes: BT0688 or MetaCyc_GJ88_688_MONOMER

5. (R)-Mevalonate:NADP+ oxidoreductase (CoA acylating), EC 1.1.1.34
   2 H(+) + (3S)-3-hydroxy-3-methylglutaryl-CoA(5-) + 2 NADPH <-> CoA + (R)-mevalonate + 2 NADP(+)  (intracellular)
   Genes: BT0685

6. Isopentenyl-diphosphate delta3-delta2-isomerase, EC 5.3.3.2
   Dimethylallyl diphosphate <-> Isopentenyl diphosphate  (intracellular)
   Genes: BT0684 or MetaCyc_GJ88_684_MONOMER

7. ATP:(R)-5-diphosphomevalonate carboxy-lyase (adding ATP; isopentenyl-diphosphate-forming), EC 4.1.1.33
   H(+) + CO(2) + ADP + Isopentenyl diphosphate + phosphate <-> ATP + (R)-Mevalonate-5-diphosphate  (intracellular)
   Genes: BT0686 or MetaCyc_GJ88_686_MONOMER

8. ATP:(R)-5-phosphomevalonate phosphotransferase, EC 2.7.4.2
   (R)-Mevalonate-5-diphosphate + ADP <-> H(+) + ATP + (R)-5-phosphonatomevalonate(3-)  (intracellular)
   Genes: BT0687 or MetaCyc_GJ88_687_MONOMER

9. (2E,6E)-farnesyl-diphosphate:isopentenyl-diphosphate cistransferase (adding 8 isopentenyl units), EC 2.5.1.31
   Farnesyl diphosphate + 8 Isopentenyl diphosphate <-> 8 diphosphate(3-) + Undecaprenyl diphosphate  (intracellular)
   Genes: BT0120 or MetaCyc_GJ88_117_MONOMER

10. (2E,6E)-farnesyl-diphosphate:isopentenyl-diphosphate farnesyltranstransferase (adding 5 isopentenyl units), EC 2.5.1.90
   Farnesyl diphosphate + 5 Isopentenyl diphosphate <-> 5 diphosphate(3-) + all-trans-Octaprenyl diphosphate  (intracellular)
   Genes: BT0314

11. GPPSYN-RXN, EC 2.5.1.1, 2.5.1.10, 2.5.1.29
   Dimethylallyl diphosphate + Isopentenyl diphosphate <-> Geranyl diphosphate + diphosphate(3-)  (intracellular)
   Genes: MetaCyc_GJ88_312_MONOMER

Genes: BT0109, BT0683, BT0688, MetaCyc_GJ88_688_MONOMER, BT0685, MetaCyc_GJ88_685_MONOMER, BT0684, MetaCyc_GJ88_684_MONOMER, BT0686, MetaCyc_GJ88_686_MONOMER, BT0687, MetaCyc_GJ88_687_MONOMER, BT0120, MetaCyc_GJ88_117_MONOMER, BT0314, MetaCyc_GJ88_312_MONOMER